Cardiolipin Biosynthesis CL(20:5(5Z,8Z,11Z,14Z,17Z)/16:0/20:4(5Z,8Z,11Z,14Z)/20:5(5Z,8Z,11Z,14Z,17Z)) (SMP0682241)

Organism: Rattus norvegicus
Category: Metabolite Pathway / Metabolic

Summary:
Cardiolipin (CL) is an important component of the inner mitochondrial membrane where it constitutes about 20% of the total lipid composition. It is essential for the optimal function of numerous enzymes that are involved in mitochondrial energy metabolism (Wikipedia). Cardiolipin biosynthesis occurs mainly in the mitochondria, but there also exists an alternative synthesis route for CDP-diacylglycerol that takes place in the endoplasmic reticulum. This second route may supplement this pathway. All membrane-localized enzymes are coloured dark green in the image. First, dihydroxyacetone phosphate (or glycerone phosphate) from glycolysis is used by the cytosolic enzyme glycerol-3-phosphate dehydrogenase [NAD(+)] to synthesize sn-glycerol 3-phosphate. Second, the mitochondrial outer membrane enzyme glycerol-3-phosphate acyltransferase esterifies an acyl-group to the sn-1 position of sn-glycerol 3-phosphate to form 1-acyl-sn-glycerol 3-phosphate (lysophosphatidic acid or LPA). Third, the enzyme 1-acyl-sn-glycerol-3-phosphate acyltransferase converts LPA into phosphatidic acid (PA or 1,2-diacyl-sn-glycerol 3-phosphate) by esterifying an acyl-group to the sn-2 position of the glycerol backbone. PA is then transferred to the inner mitochondrial membrane to continue cardiolipin synthesis. Fourth, magnesium-dependent phosphatidate cytidylyltransferase catalyzes the conversion of PA into CDP-diacylglycerol. Fifth, CDP-diacylglycerol--glycerol-3-phosphate 3-phosphatidyltransferase synthesizes phosphatidylglycerophosphate (PGP). Sixth, phosphatidylglycerophosphatase and protein-tyrosine phosphatase dephosphorylates PGP to form phosphatidylglycerol (PG). Last, cardiolipin synthase catalyzes the synthesis of cardiolipin by transferring a phosphatidyl group from a second CDP-diacylglycerol to PG. It requires a divalent metal cation cofactor.

References:
PMID 15057822, PMID 22673903, PMID 15489334, PMID 15632090